Cardiolipin Biosynthesis CL(16:1(9Z)/20:4(5Z,8Z,11Z,14Z)/22:5(4Z,7Z,10Z,13Z,16Z)/16:1(9Z)) (SMP0077994, PW079010)

Organism: Bos taurus
Category: Metabolite Pathway / Metabolic
Propagated by homology from SMP0027796

Description
Cardiolipin (CL) is an important component of the inner mitochondrial membrane where it constitutes about 20% of the total lipid composition. It is essential for the optimal function of numerous enzymes that are involved in mitochondrial energy metabolism. (Wikipedia) Cardiolipin biosynthesis occurs mainly in the mitochondria, but there also exists an alternative synthesis route for CDP-diacylglycerol that takes place in the endoplasmic reticulum. This second route may supplement this pathway. All membrane-localized enzymes are coloured dark green in the image. First, dihydroxyacetone phosphate (or glycerone phosphate) from glycolysis is used by the cytosolic enzyme glycerol-3-phosphate dehydrogenase [NAD(+)] to synthesize sn-glycerol 3-phosphate. Second, the mitochondrial outer membrane enzyme glycerol-3-phosphate acyltransferase esterifies an acyl-group to the sn-1 position of sn-glycerol 3-phosphate to form 1-acyl-sn-glycerol 3-phosphate (lysophosphatidic acid or LPA). Third, the enzyme 1-acyl-sn-glycerol-3-phosphate acyltransferase converts LPA into phosphatidic acid (PA or 1,2-diacyl-sn-glycerol 3-phosphate) by esterifying an acyl-group to the sn-2 position of the glycerol backbone. PA is then transferred to the inner mitochondrial membrane to continue cardiolipin synthesis. Fourth, magnesium-dependent phosphatidate cytidylyltransferase catalyzes the conversion of PA into CDP-diacylglycerol. Fifth, CDP-diacylglycerol--glycerol-3-phosphate 3-phosphatidyltransferase synthesizes phosphatidylglycerophosphate (PGP). Sixth, phosphatidylglycerophosphatase and protein-tyrosine phosphatase dephosphorylates PGP to form phosphatidylglycerol (PG). Last, cardiolipin synthase catalyzes the synthesis of cardiolipin by transferring a phosphatidyl group from a second CDP-diacylglycerol to PG. It requires a divalent metal cation cofactor.

Reactions
1. NADH + Dihydroxyacetone phosphate + Hydrogen Ion => NAD + Glycerol 3-phosphate; enzyme: Glycerol-3-phosphate dehydrogenase [NAD(+)], cytoplasmic (GPD1)
2. Palmitoleyl-CoA + Glycerol 3-phosphate => Coenzyme A + LPA(16:1(9Z)/0:0); enzyme: Dihydroxyacetone phosphate acyltransferase (GNPAT)
3. LPA(16:1(9Z)/0:0) + Arachidonyl-CoA => Coenzyme A + PA(16:1(9Z)/20:4(5Z,8Z,11Z,14Z)); enzyme: 1-acyl-sn-glycerol-3-phosphate acyltransferase delta (AGPAT4)
4. Transport: PA(16:1(9Z)/20:4(5Z,8Z,11Z,14Z)) [Mitochondrial Outer Membrane] => PA(16:1(9Z)/20:4(5Z,8Z,11Z,14Z)) [Mitochondrial Inner Membrane]
5. Cytidine triphosphate + PA(16:1(9Z)/20:4(5Z,8Z,11Z,14Z)) => Pyrophosphate + CDP-DG(16:1(9Z)/20:4(5Z,8Z,11Z,14Z)); enzyme: Phosphatidate cytidylyltransferase 2 (CDS2); EC 2.7.7.41
6. CDP-DG(16:1(9Z)/20:4(5Z,8Z,11Z,14Z)) + Glycerol 3-phosphate => Cytidine monophosphate + PGP(16:1(9Z)/20:4(5Z,8Z,11Z,14Z)); enzyme: CDP-diacylglycerol--glycerol-3-phosphate 3-phosphatidyltransferase, mitochondrial (PGS1); EC 2.7.8.5
7. Water + PGP(16:1(9Z)/20:4(5Z,8Z,11Z,14Z)) => Phosphate + PG(16:1(9Z)/20:4(5Z,8Z,11Z,14Z)); enzyme: Protein tyrosine phosphatase, mitochondrial 1 (PTPMT1)
8. CDP-DG(22:5(4Z,7Z,10Z,13Z,16Z)/16:1(9Z)) + PG(16:1(9Z)/20:4(5Z,8Z,11Z,14Z)) => Cytidine monophosphate + CL(16:1(9Z)/20:4(5Z,8Z,11Z,14Z)/22:5(4Z,7Z,10Z,13Z,16Z)/16:1(9Z)); enzyme: CRLS1 protein (CRLS1)

Linked pathways
Glycolysis via Dihydroxyacetone phosphate

Proteins
Glycerol-3-phosphate dehydrogenase [NAD(+)], cytoplasmic (GPD1, Q5EA88); Phosphatidate cytidylyltransferase 2 (CDS2, A0JNC1); Dihydroxyacetone phosphate acyltransferase (GNPAT, A4IF87); CDP-diacylglycerol--glycerol-3-phosphate 3-phosphatidyltransferase, mitochondrial (PGS1, Q2KJ28); CRLS1 protein (CRLS1, A5PJS7); Protein tyrosine phosphatase, mitochondrial 1 (PTPMT1, Q2NKZ7); 1-acyl-sn-glycerol-3-phosphate acyltransferase delta (AGPAT4, Q5E9R2)

Metabolites
Arachidonyl-CoA; CDP-DG(16:1(9Z)/20:4(5Z,8Z,11Z,14Z)); CDP-DG(22:5(4Z,7Z,10Z,13Z,16Z)/16:1(9Z)); CL(16:1(9Z)/20:4(5Z,8Z,11Z,14Z)/22:5(4Z,7Z,10Z,13Z,16Z)/16:1(9Z)); Coenzyme A; Cytidine monophosphate; Cytidine triphosphate; Dihydroxyacetone phosphate; Glycerol 3-phosphate; Hydrogen Ion; LPA(16:1(9Z)/0:0); NAD; NADH; PA(16:1(9Z)/20:4(5Z,8Z,11Z,14Z)); PG(16:1(9Z)/20:4(5Z,8Z,11Z,14Z)); PGP(16:1(9Z)/20:4(5Z,8Z,11Z,14Z)); Palmitoleyl-CoA; Phosphate; Pyrophosphate; Water

References
PMID 22409430, PMID 16305752, PMID 19393038